Glycolysis / Gluconeogenesis in Limosilactobacillus reuteri
Subsystem of Lreu_MM2_3 (Lactobacillus_reuteri_MM41A_GEM), a genome-scale metabolic model of Limosilactobacillus reuteri. It holds 15 reactions and 51 genes.
The model file names no subsystems; reactions are grouped by the subsystem or pathway that their identifiers have in BiGG, VMH, KEGG or MetaCyc, so a group may be only a fragment of its pathway.

1. Enolase, EC 4.2.1.11
   D-Glycerate 2-phosphate <=> H2O + Phosphoenolpyruvate  (cytosol)
   Genes: HMPREF0535_RS05560 or lp_1920_missing

2. Pyruvate kinase, EC 2.7.1.40
   ADP + H+ + Phosphoenolpyruvate => ATP + Pyruvate  (cytosol)
   Genes: b1854_missing or HMPREF0535_RS07035

3. L-lactate dehydrogenase, EC 1.1.1.27
   L-Lactate + NAD+ <=> H+ + NADH + Pyruvate  (cytosol)
   Genes: ((LLMG_RS07210_missing or LLMG_RS02010_missing or HMPREF0535_RS06865) or (HMPREF0535_RS08645 or HMPREF0535_RS06865)) or (HMPREF0535_RS08645 or HMPREF0535_RS07990 or HMPREF0535_RS06860 or HMPREF0535_RS03995 or HMPREF0535_RS02830 or HMPREF0535_RS06865 or (HMPREF0535_RS05665 and HMPREF0535_RS05660 and HMPREF0535_RS05655))

4. Pyruvate dehydrogenase, EC 1.2.1.-, 1.2.1.51, 1.2.4.1, 1.8.1.4, 2.3.1.12
   CoA + NAD+ + Pyruvate => Acetyl-CoA + CO2 + NADH  (cytosol)
   Genes: (HMPREF0535_RS06450 and HMPREF0535_RS06445 and HMPREF0535_RS06440 and HMPREF0535_RS06455) or (HMPREF0535_RS06455 and HMPREF0535_RS06450 and b0114_missing) Closed in the default model.

5. Glucose-1-phosphatase, EC 3.1.3.10
   D-Glucose 1-phosphate + H2O => D-Glucose + Phosphate  (cytosol)
   Genes: b3885_missing or b2293_missing or HMPREF0535_RS08140

6. Hexokinase (D-glucose:ATP), EC 2.7.1.1, 2.7.1.2
   ATP + D-Glucose => ADP + D-Glucose 6-phosphate + H+  (cytosol)
   Genes: HMPREF0535_RS08970

7. Glucose-6-phosphate phosphatase, EC 3.1.3.58, 3.1.3.9
   D-Glucose 6-phosphate + H2O => D-Glucose + Phosphate  (cytosol)
   Genes: b3826_missing or HMPREF0535_RS04790 or b2293_missing

8. Glucose-6-phosphate isomerase, EC 5.3.1.9
   D-Glucose 6-phosphate <=> D-Fructose 6-phosphate  (cytosol)
   Genes: HMPREF0535_RS05405

9. Phosphofructokinase, PfkB, EC 2.7.1.11
   ATP + D-Fructose 6-phosphate <=> ADP + D-Fructose 1,6-bisphosphate + H+  (cytosol)
   Genes: HMPREF0535_RS05485

10. Fructose-bisphosphate aldolase, EC 4.1.2.13
   D-Fructose 1,6-bisphosphate <=> Dihydroxyacetone phosphate + Glyceraldehyde 3-phosphate  (cytosol)
   Genes: HMPREF0535_RS08200

11. Triose-phosphate isomerase, EC 5.3.1.1
   Dihydroxyacetone phosphate <=> Glyceraldehyde 3-phosphate  (cytosol)
   Genes: HMPREF0535_RS08195 or HMPREF0535_RS07870 or HMPREF0535_RS05565

12. Glyceraldehyde-3-phosphate dehydrogenase, EC 1.2.1.12, 1.2.1.59
   Glyceraldehyde 3-phosphate + NAD+ + Phosphate <=> 3-Phospho-D-glyceroyl phosphate + H+ + NADH  (cytosol)
   Genes: LLMG_RS02785_missing or HMPREF0535_RS05575

13. Phosphoglycerate kinase, EC 2.7.2.3
   3-Phospho-D-glycerate + ATP <=> 3-Phospho-D-glyceroyl phosphate + ADP  (cytosol)
   Genes: HMPREF0535_RS05570

14. Fructose-bisphosphatase, EC 3.1.3.11
   D-Fructose 1,6-bisphosphate + H2O => D-Fructose 6-phosphate + Phosphate  (cytosol)
   Genes: b2930_missing or b4232_missing or b3925_missing or HMPREF0535_RS08140

15. Phosphoglycerate mutase, EC 5.4.2.1, 5.4.2.11, 5.4.2.12
   D-Glycerate 2-phosphate <=> 3-Phospho-D-glycerate  (cytosol)
   Genes: (((HMPREF0535_RS06315 or HMPREF0535_RS03745 or LLMG_RS07955_missing) or (HMPREF0535_RS03745 or b3612_missing)) or (HMPREF0535_RS01965 or lp_0900_missing or HMPREF0535_RS02500 or lp_1785_missing or HMPREF0535_RS06315 or lp_2785_missing or lp_2868_missing or HMPREF0535_RS03745 or HMPREF0535_RS06080)) or (HMPREF0535_RS08205 or HMPREF0535_RS01455 or HMPREF0535_RS06315 or HMPREF0535_RS03745 or HMPREF0535_RS06080 or HMPREF0535_RS01965 or HMPREF0535_RS02500)